ah1.chip10.200301_constrained (YahyaFarooqi/AntiGEM): Alternate Carbon Metabolism
Organism: Bacillus subtilis subsp. subtilis str. 168
5 reactions and 4 genes.
The model file names no subsystems; reactions are grouped by the subsystem or pathway that their identifiers have in BiGG, VMH, KEGG or MetaCyc, so a group may be only a fragment of its pathway.

1. Glycerol kinase (GLYK), EC 2.7.1.30
   ATP + Glycerol → ADP + Glycerol 3-phosphate + H+  (cytosol)
   Genes: glpK [BSU09290]

2. Deoxyribose-phosphate aldolase (DRPA), EC 4.1.2.4
   Acetaldehyde + Glyceraldehyde 3-phosphate → 2-Deoxy-D-ribose 5-phosphate  (cytosol)
   Genes: deoC [BSU39420]

3. Phosphopentomutase 2 (deoxyribose) (PPM2), EC 5.4.2.7
   2-Deoxy-D-ribose 5-phosphate → 2-Deoxy-D-ribose 1-phosphate  (cytosol)
   Genes: deoB [BSU23500]

4. Phosphopentomutase (PPM), EC 5.4.2.7, 5.4.2.2
   Alpha-D-Ribose 5-phosphate → Alpha-D-Ribose 1-phosphate  (cytosol)
   Genes: deoB [BSU23500]

5. Phosphoglucomutase (PGMT), EC 5.4.2.2, 5.4.2.8, 5.4.2.5
   D-Glucose 6-phosphate → D-Glucose 1-phosphate  (cytosol)
   Genes: glmM [BSU01770]